Cardiolipin Biosynthesis CL(i-14:0/i-13:0/a-17:0/a-17:0)[rac] (SMP0383829)

Organism: Homo sapiens
Category: Metabolite Pathway / Metabolic

Reactions among these elements:
1. Dihydroxyacetone phosphate + NADH => Glycerol 3-phosphate + NAD; enzyme: Glycerol-3-phosphate dehydrogenase [NAD(+)], cytoplasmic (GPD1)
2. Isotetradecanoyl-CoA + Glycerol 3-phosphate => Coenzyme A + LysoPA(i-14:0/0:0); enzyme: Glycerol-3-phosphate acyltransferase (GPAM)
3. LysoPA(i-14:0/0:0) + Isotridecanoyl-CoA => PA(i-14:0/i-13:0) + Coenzyme A; enzyme: 1-Acyl-sn-glycerol-3-phosphate acyltransferase epsilon (AGPAT5)
4. Cytidine triphosphate + PA(i-14:0/i-13:0) => Pyrophosphate + CDP-DG(i-14:0/i-13:0); enzyme: Phosphatidate cytidylyltransferase 2 (CDS2)
5. CDP-DG(i-14:0/i-13:0) + Glycerol 3-phosphate => PGP(i-14:0/i-13:0) + Cytidine monophosphate; enzyme: CDP-diacylglycerol--glycerol-3-phosphate 3-phosphatidyltransferase, mitochondrial (PGS1)

Proteins:
Glycerol-3-phosphate dehydrogenase [NAD(+)], cytoplasmic (GPD1, P21695); 1-Acyl-sn-glycerol-3-phosphate acyltransferase epsilon (AGPAT5, Q9NUQ2); Phosphatidate cytidylyltransferase 2 (CDS2, O95674); CDP-diacylglycerol--glycerol-3-phosphate 3-phosphatidyltransferase, mitochondrial (PGS1, Q32NB8); Phosphatidylglycerophosphatase and protein-tyrosine phosphatase 1 (PTPMT1, Q8WUK0); Cardiolipin synthase (CRLS1, Q9UJA2); Glycerol-3-phosphate acyltransferase

Genes in the diagram:
GPAM

Metabolites:
CDP-DG(a-17:0/a-17:0); CDP-DG(i-14:0/i-13:0); Coenzyme A; Cytidine monophosphate; Cytidine triphosphate; Dihydroxyacetone phosphate; Glycerol 3-phosphate; Hydrogen Ion; Isotetradecanoyl-CoA; Isotridecanoyl-CoA; LysoPA(i-14:0/0:0); NAD; NADH; PA(i-14:0/i-13:0); PG(16:0/16:0); PGP(i-14:0/i-13:0); Phosphate; Pyrophosphate; Water

Summary:
Cardiolipin (CL) is an important component of the inner mitochondrial membrane where it constitutes about 20% of the total lipid composition. It is essential for the optimal function of numerous enzymes that are involved in mitochondrial energy metabolism (Wikipedia). Cardiolipin biosynthesis occurs mainly in the mitochondria, but there also exists an alternative synthesis route for CDP-diacylglycerol that takes place in the endoplasmic reticulum. This second route may supplement this pathway. All membrane-localized enzymes are coloured dark green in the image. First, dihydroxyacetone phosphate (or glycerone phosphate) from glycolysis is used by the cytosolic enzyme glycerol-3-phosphate dehydrogenase [NAD(+)] to synthesize sn-glycerol 3-phosphate. Second, the mitochondrial outer membrane enzyme glycerol-3-phosphate acyltransferase esterifies an acyl-group to the sn-1 position of sn-glycerol 3-phosphate to form 1-acyl-sn-glycerol 3-phosphate (lysophosphatidic acid or LPA). Third, the enzyme 1-acyl-sn-glycerol-3-phosphate acyltransferase converts LPA into phosphatidic acid (PA or 1,2-diacyl-sn-glycerol 3-phosphate) by esterifying an acyl-group to the sn-2 position of the glycerol backbone. PA is then transferred to the inner mitochondrial membrane to continue cardiolipin synthesis. Fourth, magnesium-dependent phosphatidate cytidylyltransferase catalyzes the conversion of PA into CDP-diacylglycerol. Fifth, CDP-diacylglycerol--glycerol-3-phosphate 3-phosphatidyltransferase synthesizes phosphatidylglycerophosphate (PGP). Sixth, phosphatidylglycerophosphatase and protein-tyrosine phosphatase dephosphorylates PGP to form phosphatidylglycerol (PG). Last, cardiolipin synthase catalyzes the synthesis of cardiolipin by transferring a phosphatidyl group from a second CDP-diacylglycerol to PG. It requires a divalent metal cation cofactor.

References:
PMID 16678169, PMID 21173190, PMID 22409430, PMID 16460752, PMID 24549054, PMID 7772607, PMID 14702039, PMID 17974005